One subsystem of filtered-Reactions.tbl (DriesClose/Validation-PaRMMoSaHN), a genome-scale metabolic model of an organism or community that the file does not name: 5 reactions and 1 gene.

reaction | equation | compartment | EC | gene rule | PMID
S-Adenosyl-L-methionine:unsaturated-phospholipid methyltransferase (cyclizing) | S-Adenosyl-L-methionine + Phospholipid olefinic fatty acid => H+ + S-Adenosyl-homocysteine + Phospholipid cyclopropane fatty acid | cytosol | 2.1.1.79 | KMAKEL_11230 | -
cyclopropane fatty acid synthase (Phosphatidylethanolamine, n-C16:0) | 2 S-Adenosyl-L-methionine + phosphatidylethanolamine dihexadec-9enoyl => 3 H+ + 2 S-Adenosyl-homocysteine + cyclopropane phosphatidylethanolamine dihexadec-9,10-cyclo-anoyl | cytosol | 2.1.1.79 | KMAKEL_11230 | -
cyclopropane fatty acid synthase (Phosphatidylglycerol, n-C16:0) | 2 S-Adenosyl-L-methionine + Phosphatidylglycerol dihexadec-9-enoyl => 2 H+ + 2 S-Adenosyl-homocysteine + cyclopropane phosphatidylglycerol dihexadec-9,10-cyclo-anoyl | cytosol | 2.1.1.79 | KMAKEL_11230 | -
cyclopropane fatty acid synthase (Phosphatidylethanolamine, n-C18:0) | 2 S-Adenosyl-L-methionine + phosphatidylethanolamine dioctadec-11-enoyl => 3 H+ + 2 S-Adenosyl-homocysteine + cyclopropane phosphatidylethanolamine dioctadec-11,12-cyclo-anoyl | cytosol | 2.1.1.79 | KMAKEL_11230 | -
cyclopropane fatty acid synthase (Phosphatidylglycerol, n-C18:0) | 2 S-Adenosyl-L-methionine + Phosphatidylglycerol dioctadec-11-enoyl => 2 H+ + 2 S-Adenosyl-homocysteine + cyclopropane phosphatidylglycerol dioctadec-11,12-cyclo-anoyl | cytosol | 2.1.1.79 | KMAKEL_11230 | -

Subsystem: sterculate biosynthesis